Cardiolipin Biosynthesis CL(18:2(9Z,11Z)/18:2(9Z,12Z)/16:1(9Z)/18:2(9Z,11Z)) (SMP0216563, PW218256)

Organism: Homo sapiens
Category: Metabolite Pathway / Metabolic

Summary
Cardiolipin (CL) is an important component of the inner mitochondrial membrane where it constitutes about 20% of the total lipid composition. It is essential for the optimal function of numerous enzymes that are involved in mitochondrial energy metabolism (Wikipedia). Cardiolipin biosynthesis occurs mainly in the mitochondria, but there also exists an alternative synthesis route for CDP-diacylglycerol that takes place in the endoplasmic reticulum. This second route may supplement this pathway. All membrane-localized enzymes are coloured dark green in the image. First, dihydroxyacetone phosphate (or glycerone phosphate) from glycolysis is used by the cytosolic enzyme glycerol-3-phosphate dehydrogenase [NAD(+)] to synthesize sn-glycerol 3-phosphate. Second, the mitochondrial outer membrane enzyme glycerol-3-phosphate acyltransferase esterifies an acyl-group to the sn-1 position of sn-glycerol 3-phosphate to form 1-acyl-sn-glycerol 3-phosphate (lysophosphatidic acid or LPA). Third, the enzyme 1-acyl-sn-glycerol-3-phosphate acyltransferase converts LPA into phosphatidic acid (PA or 1,2-diacyl-sn-glycerol 3-phosphate) by esterifying an acyl-group to the sn-2 position of the glycerol backbone. PA is then transferred to the inner mitochondrial membrane to continue cardiolipin synthesis. Fourth, magnesium-dependent phosphatidate cytidylyltransferase catalyzes the conversion of PA into CDP-diacylglycerol. Fifth, CDP-diacylglycerol--glycerol-3-phosphate 3-phosphatidyltransferase synthesizes phosphatidylglycerophosphate (PGP). Sixth, phosphatidylglycerophosphatase and protein-tyrosine phosphatase dephosphorylates PGP to form phosphatidylglycerol (PG). Last, cardiolipin synthase catalyzes the synthesis of cardiolipin by transferring a phosphatidyl group from a second CDP-diacylglycerol to PG. It requires a divalent metal cation cofactor.

References
PMID 16678169, PMID 21173190, PMID 22409430, PMID 18238778, PMID 16460752, PMID 24549054, PMID 7772607, PMID 14702039, PMID 17974005